Model Exported from COBRA Toolbox (emilpaulitz/PCM), a genome-scale metabolic model of an organism or community that the file does not name: subsystems with one or two reactions (part 3 of 3)

Styrene degradation
- 2 H+, proton + Fumarate + Acetoacetate -> H2O, water + 4-Fumarylacetoacetate in the chloroplast. 4-fumarylacetoacetate fumarylhydrolase (EC 3.7.1.2), encoded by GRMZM2G177937_T02.CDS or GRMZM2G177937_T01.CDS or GRMZM2G177937_T03.CDS or GRMZM2G088305_T01.CDS or GRMZM2G029566_T02.CDS or GRMZM2G093359_T02.CDS or GRMZM2G029566_T01.CDS or GRMZM2G093359_T01.CDS or GRMZM2G029566_T03.CDS. Evidence and GPR from Uniprot or BRENDA
- H2O, water + H+, proton + Acrylamide -> Ammonia + Acrylic acid in the chloroplast. AMID5 (EC 3.5.1.4), encoded by GRMZM2G022192_T01.CDS or GRMZM5G819320_T01.CDS or GRMZM2G022192_T03.CDS or GRMZM5G819320_T02.CDS or GRMZM2G022192_T02.CDS or GRMZM2G443495_T02.CDS or GRMZM2G053466_T07.CDS or GRMZM2G169087_T01.CDS or GRMZM2G117614_T01.CDS or GRMZM2G053466_T08.CDS or GRMZM2G117614_T04.CDS or GRMZM2G111309_T01.CDS or GRMZM2G053466_T04.CDS or GRMZM2G443495_T04.CDS or GRMZM2G443495_T05.CDS or GRMZM2G159542_T02.CDS or GRMZM2G117614_T03.CDS or GRMZM2G443495_T01.CDS or GRMZM2G053466_T03.CDS or GRMZM2G159542_T01.CDS or GRMZM2G053466_T01.CDS or GRMZM2G053466_T02.CDS or GRMZM2G103825_T01.CDS or GRMZM2G023023_T01.CDS or GRMZM2G053466_T06.CDS or GRMZM2G443495_T03.CDS or GRMZM2G117614_T02.CDS or GRMZM2G053466_T05.CDS. Evidence and GPR from Uniprot or BRENDA

MetaCyc:L-arginine degradation X (arginine monooxygenase pathway)
- H2O, water + H+, proton + 4-Guanidinobutanamide -> Ammonia + 4-Guanidinobutanoate in the chloroplast. 4-guanidinobutanamide amidohydrolase (EC 3.5.1.4), encoded by GRMZM2G022192_T01.CDS or GRMZM5G819320_T01.CDS or GRMZM2G022192_T03.CDS or GRMZM5G819320_T02.CDS or GRMZM2G022192_T02.CDS or GRMZM2G443495_T02.CDS or GRMZM2G053466_T07.CDS or GRMZM2G169087_T01.CDS or GRMZM2G117614_T01.CDS or GRMZM2G053466_T08.CDS or GRMZM2G117614_T04.CDS or GRMZM2G111309_T01.CDS or GRMZM2G053466_T04.CDS or GRMZM2G443495_T04.CDS or GRMZM2G443495_T05.CDS or GRMZM2G159542_T02.CDS or GRMZM2G117614_T03.CDS or GRMZM2G443495_T01.CDS or GRMZM2G053466_T03.CDS or GRMZM2G159542_T01.CDS or GRMZM2G053466_T01.CDS or GRMZM2G053466_T02.CDS or GRMZM2G103825_T01.CDS or GRMZM2G023023_T01.CDS or GRMZM2G053466_T06.CDS or GRMZM2G443495_T03.CDS or GRMZM2G117614_T02.CDS or GRMZM2G053466_T05.CDS. Evidence and GPR from Uniprot or BRENDA

MetaCyc:indole-3-acetate biosynthesis II
- H2O, water + H+, proton + (Indol-3-yl)acetamide -> Ammonia + Indole-3-acetate in the chloroplast. indole-3-acetamide amidohydrolase (EC 3.5.1.4), encoded by GRMZM2G022192_T01.CDS or GRMZM5G819320_T01.CDS or GRMZM2G022192_T03.CDS or GRMZM5G819320_T02.CDS or GRMZM2G022192_T02.CDS or GRMZM2G443495_T02.CDS or GRMZM2G053466_T07.CDS or GRMZM2G169087_T01.CDS or GRMZM2G117614_T01.CDS or GRMZM2G053466_T08.CDS or GRMZM2G117614_T04.CDS or GRMZM2G111309_T01.CDS or GRMZM2G053466_T04.CDS or GRMZM2G443495_T04.CDS or GRMZM2G443495_T05.CDS or GRMZM2G159542_T02.CDS or GRMZM2G117614_T03.CDS or GRMZM2G443495_T01.CDS or GRMZM2G053466_T03.CDS or GRMZM2G159542_T01.CDS or GRMZM2G053466_T01.CDS or GRMZM2G053466_T02.CDS or GRMZM2G103825_T01.CDS or GRMZM2G023023_T01.CDS or GRMZM2G053466_T06.CDS or GRMZM2G443495_T03.CDS or GRMZM2G117614_T02.CDS or GRMZM2G053466_T05.CDS. Evidence and GPR from Uniprot or BRENDA

MetaCyc:pyrimidine deoxyribonucleotides de novo biosynthesis I
- H2O, water + H+, proton + dUTP -> Diphosphate, Pyrophosphate + dUMP in the chloroplast. dUTP nucleotidohydrolase (EC 3.6.1.23), encoded by unknown gene. Evidence and GPR from Uniprot or BRENDA

MetaCyc:pyrimidine deoxyribonucleotides dephosphorylation
- H2O, water + H+, proton + dUTP -> Diphosphate, Pyrophosphate + dUMP in the chloroplast. dUTP nucleotidohydrolase (EC 3.6.1.23), encoded by unknown gene. Evidence and GPR from Uniprot or BRENDA

MetaCyc:1D-myo-inositol hexakisphosphate biosynthesis III (Spirodela polyrrhiza)
- Adenosine 5-triphosphate + H+, proton + myo-Inositol -> Adenosine 5-diphosphate + 1D-myo-Inositol 3-phosphate in the chloroplast. ATP:1D-myo-inositol 3-phosphotransferase; (EC 2.7.1.64), encoded by unknown gene. Evidence and GPR from Uniprot or BRENDA

MetaCyc:UDP-beta-L-arabinose biosynthesis I (from UDP-alpha-D-xylose)
- UDP-L-arabinose <-> UDP-D-xylose in the chloroplast. UDP-L-arabinose 4-epimerase (EC 5.1.3.5), encoded by Potri.016G020000 or Potri.011G156100 or Potri.001G459700 or Potri.006G022000. Evidence and GPR from Uniprot or BRENDA

MetaCyc:tetrahydrofolate biosynthesis I
- 4-Aminobenzoate; p-ABA + 6-Hydroxymethyl-7,8-dihydropterin diphosphate -> Diphosphate, Pyrophosphate + 3 H+, proton + Dihydropteroate in the chloroplast. (7,8-dihydropterin-6-yl)methyl diphosphate:4-aminobenzoate 2-amino-4-hydroxy-7,8-dihydropteridine-6-methenyltransferase (EC 2.5.1.15), no gene assigned. Evidence and GPR from Uniprot or BRENDA

MetaCyc:mannitol biosynthesis
- NADPH + 3 H+, proton + D-Mannose 6-phosphate -> NADP+ + D-Mannitol 1-phosphate in the chloroplast. D-mannitol-1-phosphate:NADP+ 6-oxidoreductase (EC 1.1.1.224), encoded by Potri.014G144700 or Potri.009G125100. Evidence and GPR from Uniprot or BRENDA
- 2 H+, proton + D-Mannose 6-phosphate -> D-Fructose 6-phosphate in the chloroplast. D-mannose-6-phosphate aldose-ketose-isomerase (EC 5.3.1.8), encoded by Potri.004G099100 or Potri.017G115500. Evidence and GPR from Uniprot or BRENDA

MetaCyc:UDP-alpha-D-galacturonate biosynthesis I (from UDP-D-glucuronate)
- UDP-glucuronate <-> UDP-D-galacturonate in the chloroplast. UDP-glucuronate 4-epimerase (EC 5.1.3.6), encoded by Potri.006G178500 or Potri.002G116800 or Potri.002G146500 or Potri.001G320000 or Potri.014G068400 or Potri.003G114600 or Potri.018G100400 or Potri.012G128200 or Potri.017G059100. Evidence and GPR from Uniprot or BRENDA

MetaCyc:phosphatidylethanolamine biosynthesis II
- Adenosine 5-triphosphate + H+, proton + Ethanolamine -> Adenosine 5-diphosphate + Ethanolamine phosphate in the chloroplast. ATP:ethanolamine O-phosphotransferase (EC 2.7.1.82), encoded by Potri.002G063700 or Potri.005G197500 or Potri.003G193000 or Potri.001G032000 or Potri.006G120700. Evidence and GPR from Uniprot or BRENDA

MetaCyc:pyrimidine ribonucleosides salvage I
- H2O, water + H+, proton + Cytidine -> Ammonia + Uridine in the chloroplast. cytidine aminohydrolase (EC 3.5.4.5), encoded by Potri.006G150600 or Potri.018G066400. Evidence and GPR from Uniprot or BRENDA

MetaCyc:pyrimidine ribonucleosides salvage II
- H2O, water + H+, proton + Cytidine -> Ammonia + Uridine in the chloroplast. cytidine aminohydrolase (EC 3.5.4.5), encoded by Potri.006G150600 or Potri.018G066400. Evidence and GPR from Uniprot or BRENDA

MetaCyc:coenzyme A biosynthesis II (eukaryotic)
- (R)-4'-Phosphopantothenoyl-L-cysteine -> CO2, carbon dioxide + Pantetheine 4'-phosphate in the chloroplast. N-[(R)-4'-phosphopantothenoyl]-L-cysteine carboxy-lyase (EC 4.1.1.36), encoded by Potri.015G089600 or Potri.015G089400. Evidence and GPR from Uniprot or BRENDA
- Adenosine 5-triphosphate + H+, proton + Pantetheine 4'-phosphate -> Diphosphate, Pyrophosphate + Dephospho-CoA in the chloroplast. ATP:pantetheine-4'-phosphate adenylyltransferase (EC 2.7.7.3), no gene assigned. Evidence and GPR from Uniprot or BRENDA

MetaCyc:UDP-alpha-D-xylose biosynthesis
- UDP-glucuronate -> CO2, carbon dioxide + UDP-D-xylose in the chloroplast. UDP-D-glucuronate carboxy-lyase (UDP-D-xylose-forming) (EC 4.1.1.35), encoded by Potri.004G189900 or Potri.009G150600 or Potri.014G129200 or Potri.002G204400 or Potri.016G080500 or Potri.008G053100 or Potri.006G214000 or Potri.001G237200 or Potri.010G207200. Evidence and GPR from Uniprot or BRENDA

MetaCyc:urea degradation II
- H2O, water + 2 H+, proton + Urea -> CO2, carbon dioxide + 2 Ammonia in the chloroplast. urea amidohydrolase (EC 3.5.1.5), encoded by Potri.008G177900. Evidence and GPR from Uniprot or BRENDA

MetaCyc:pseudouridine degradation
- Adenosine 5-triphosphate + H+, proton + Pseudouridine -> Adenosine 5-diphosphate + Pseudouridine 5'-phosphate in the chloroplast. ATP:pseudouridine 5'-phosphotransferase (EC 2.7.1.83), encoded by Potri.004G151600 or Potri.004G152100. Evidence and GPR from Uniprot or BRENDA
- 2 H+, proton + Uracil + D-Ribose 5-phosphate <-> H2O, water + Pseudouridine 5'-phosphate in the chloroplast. uracil hydro-lyase (adding D-ribose 5-phosphate;pseudouridine-5'-phosphate-forming) (EC 4.2.1.70), encoded by Potri.013G154200 or Potri.009G048600 or Potri.002G014366 or Potri.005G199300 or Potri.002G014432 or Potri.005G247000 or Potri.001G254001. Evidence and GPR from Uniprot or BRENDA

MetaCyc:GDP-L-fucose biosynthesis II (from L-fucose)
- Adenosine 5-triphosphate + H+, proton + L-Fucose -> Adenosine 5-diphosphate + L-Fucose 1-phosphate in the chloroplast. ATP:L-fucose 1-phosphotransferase (EC 2.7.1.52), encoded by Potri.002G174800 or Potri.014G101400. Evidence and GPR from Uniprot or BRENDA

MetaCyc:allantoin degradation to glyoxylate II
- H2O, water + H+, proton + (S)-Ureidoglycine -> Ammonia + (S)-Ureidoglycolate in the chloroplast. ureidoglycine aminohydrolase; (EC 3.5.3.26), encoded by Potri.001G150800 or Potri.003G083600. Evidence and GPR from Uniprot or BRENDA
- H2O, water + 2 H+, proton + (S)-Ureidoglycolate -> CO2, carbon dioxide + 2 Ammonia + Glyoxylate in the chloroplast. (S)-ureidoglycolate amidohydrolase (decarboxylating) (EC 3.5.1.116), encoded by Potri.010G076100. Evidence and GPR from Uniprot or BRENDA

Aminobenzoate degradation
- NADPH + O2, oxygen + H+, proton + Phenol -> H2O, water + NADP+ + Catechol in the chloroplast. phenol,NADPH:oxogen oxidoreductase (2-hydroxylating) (EC 1.14.13.7), no gene assigned. Evidence and GPR from Uniprot or BRENDA

MetaCyc:VTC2 cycle
- D-Mannose 1-phosphate + GDP-L-galactose -> beta-L-Galactose 1-phosphate + GDP-mannose in the chloroplast. GDP-beta-L-galactose:hexose 1-phosphate guanylyltransferase (EC 2.7.7.69), encoded by Potri.001G355600 or Potri.011G087200 or Potri.017G126100. Evidence and GPR from Uniprot or BRENDA

MetaCyc:biotin biosynthesis from 8-amino-7-oxononanoate I
- S-Adenosylmethionine + 8-Amino-7-oxononanoate <-> S-Adenosyl-4-methylthio-2-oxobutanoate + 7,8-Diaminononanoate in the chloroplast. S-adenosyl-L-methionine:8-amino-7-oxononanoate aminotransferase (EC 2.6.1.62), encoded by Potri.006G170400 or Potri.018G095601. Evidence and GPR from Uniprot or BRENDA
- Adenosine 5-triphosphate + CO2, carbon dioxide + 7,8-Diaminononanoate -> Adenosine 5-diphosphate + Orthophosphate + 2 H+, proton + Dethiobiotin in the chloroplast. 7,8-diaminononanoate:carbon-dioxide cyclo-ligase (EC 6.3.3.3), encoded by Potri.006G170400 or Potri.018G095601. Evidence and GPR from Uniprot or BRENDA

MetaCyc:UDP-alpha-D-galacturonate biosynthesis II (from D-galacturonate)
- Adenosine 5-triphosphate + H+, proton + D-Galacturonate -> Adenosine 5-diphosphate + 1-Phospho-alpha-D-galacturonate in the chloroplast. ATP:D-galacturonate 1-phosphotransferase (EC 2.7.1.44), encoded by Potri.018G132300 or Potri.006G070500. Evidence and GPR from Uniprot or BRENDA

Polyketide sugar unit biosynthesis
- dTDP-4-oxo-6-deoxy-D-glucose -> dTDP-4-dehydro-beta-L-rhamnose in the chloroplast. dTDP-4-dehydro-6-deoxy-alpha-D-glucose 3,5-epimerase; (EC 5.1.3.13), encoded by Potri.001G112000 or Potri.003G120000 or Potri.018G008800. Evidence and GPR from Uniprot or BRENDA
- NADPH + H+, proton + dTDP-4-dehydro-beta-L-rhamnose -> NADP+ + dTDP-L-rhamnose in the chloroplast. dTDP-beta-L-rhamnose:NADP+ 4-oxidoreductase; (EC 1.1.1.133), encoded by Potri.001G112000 or Potri.003G120000 or Potri.018G008800. Evidence and GPR from Uniprot or BRENDA

MetaCyc:6-hydroxymethyl-dihydropterin diphosphate biosynthesis I
- H2O, water + 7,8-Dihydroneopterin 3'-triphosphate -> Diphosphate, Pyrophosphate + 3 H+, proton + Dihydroneopterin phosphate in the chloroplast. 7,8-dihydroneopterin 3'-triphosphate diphosphohydrolase (EC 3.6.1.67), encoded by Potri.008G114300 or Potri.008G114400 or Potri.010G131700. Evidence and GPR from Uniprot or BRENDA
- 7,8-Dihydroneopterin -> 6-(Hydroxymethyl)-7,8-dihydropterin + Glycolaldehyde in the chloroplast. 7,8-dihydroneopterin glycolaldehyde-lyase [6-(hydroxymethyl)-7,8-dihydropterin-forming] (EC 4.1.2.25), encoded by Potri.016G067200. Evidence and GPR from Uniprot or BRENDA

Steroid hormone biosynthesis
- NADP+ + Estradiol-17beta <-> NADPH + H+, proton + Estrone in the chloroplast. estradiol-17beta:NADP+ 17-oxidoreductase (EC 1.1.1.51, 1.1.1.62), encoded by Potri.005G136200 or Potri.019G114100 or Potri.014G185500 or Potri.T049500 or Potri.007G040900 or Potri.019G073200 or Potri.T163600 or Potri.016G048800 or Potri.012G101900 or Potri.013G100200 or Potri.016G048900 or Potri.015G099900 or Potri.015G100101 or Potri.015G100000 or Potri.T163700 or Potri.012G102000. Evidence and GPR from Uniprot or BRENDA

Anthocyanin biosynthesis
- UDP-Glucose + Cyanidin -> Uridine diphosphate + H+, proton + Cyanidin 3-O-glucoside in the chloroplast. UDP-glucose:anthocyanidin 3-O-D-glucosyltransferase (EC 2.4.1.115), encoded by Potri.006G007300 or Potri.016G017400 or Potri.016G017166 or Potri.007G030300 or Potri.007G030200 or Potri.019G090400 or Potri.013G143900 or Potri.018G096000 or Potri.006G007501 or Potri.014G041800 or Potri.007G029800 or Potri.006G179700 or Potri.006G007100 or Potri.013G118700 or Potri.006G007200 or Potri.007G030500 or Potri.006G007700 or Potri.006G171000 or Potri.007G030400 or Potri.014G026300 or Potri.009G133300 or Potri.009G078400. Evidence and GPR from Uniprot or BRENDA

MetaCyc:anthocyanidin modification (Arabidopsis)
- UDP-Glucose + Cyanidin -> Uridine diphosphate + H+, proton + Cyanidin 3-O-glucoside in the chloroplast. UDP-glucose:anthocyanidin 3-O-D-glucosyltransferase (EC 2.4.1.115), encoded by Potri.006G007300 or Potri.016G017400 or Potri.016G017166 or Potri.007G030300 or Potri.007G030200 or Potri.019G090400 or Potri.013G143900 or Potri.018G096000 or Potri.006G007501 or Potri.014G041800 or Potri.007G029800 or Potri.006G179700 or Potri.006G007100 or Potri.013G118700 or Potri.006G007200 or Potri.007G030500 or Potri.006G007700 or Potri.006G171000 or Potri.007G030400 or Potri.014G026300 or Potri.009G133300 or Potri.009G078400. Evidence and GPR from Uniprot or BRENDA

MetaCyc:allantoin degradation to ureidoglycolate I (urea producing)
- H2O, water + (S)-Allantoin -> Allantoate in the chloroplast. (S)-allantoin amidohydrolase (EC 3.5.2.5), encoded by Potri.004G041800 or Potri.011G051100. Evidence and GPR from Uniprot or BRENDA
- H2O, water + Allantoate -> Urea + (S)-Ureidoglycolate in the chloroplast. allantoate amidinohydrolase (EC 3.5.3.4), no gene assigned. Evidence and GPR from Uniprot or BRENDA

MetaCyc:GDP-L-fucose biosynthesis I (from GDP-D-mannose)
- GDP-mannose -> H2O, water + GDP-4-dehydro-6-deoxy-D-mannose in the chloroplast. GDP-alpha-D-mannose 4,6-hydro-lyase (GDP-4-dehydro-alpha-D-rhamnose-forming); (EC 4.2.1.47), encoded by Potri.005G116200 or Potri.007G013900. Evidence and GPR from Uniprot or BRENDA

Degradation of aromatic compounds
- NADPH + O2, oxygen + H+, proton + 2,4-Dichlorophenol -> H2O, water + NADP+ + 3,5-Dichlorocatechol in the chloroplast. 2,4-dichlorophenol,NADPH:oxygen oxidoreductase(6-hydroxylating) (EC 1.14.13.20), encoded by Potri.008G178400. Evidence and GPR from Uniprot or BRENDA

MetaCyc:L-asparagine degradation I
- H2O, water + L-Asparagine -> Ammonia + Aspartate in the chloroplast. L-asparagine amidohydrolase (EC 3.5.1.1, 3.5.1.38, 3.5.5.4), encoded by Potri.004G199600 or Potri.006G207700 or Potri.009G161001 or Potri.016G074200 or Potri.002G122900 or Potri.014G080600 or Potri.012G063400 or Potri.014G022900. Evidence and GPR from Uniprot or BRENDA

MetaCyc:guanine and guanosine salvage III
- Adenosine 5-triphosphate + H+, proton + Guanosine -> Adenosine 5-diphosphate + GMP in the chloroplast. ATP:guanosine 5'-phosphotransferase (EC 2.7.1.73), no gene assigned. Evidence and GPR from Uniprot or BRENDA

MetaCyc:4-aminobutanoate degradation I
- H2O, water + NAD+ + Succinate semialdehyde -> NADH + H+, proton + Succinate in the chloroplast. succinate-semialdehyde:NAD+ oxidoreductase (EC 1.2.1.16, 1.2.1.24), encoded by Potri.016G102000 or Potri.010G174000 or Potri.008G081900. Evidence and GPR from Uniprot or BRENDA
- alpha-Ketoglutarate, 2-Oxoglutarate + H+, proton + 4-Aminobutanoate <-> Glutamate + Succinate semialdehyde in the chloroplast. 4-aminobutanoate:2-oxoglutarate aminotransferase (EC 2.6.1.19), encoded by Potri.016G018500 or Potri.006G020900. Evidence and GPR from Uniprot or BRENDA

MetaCyc:4-aminobutanoate degradation IV
- H2O, water + NAD+ + Succinate semialdehyde -> NADH + H+, proton + Succinate in the chloroplast. succinate-semialdehyde:NAD+ oxidoreductase (EC 1.2.1.16, 1.2.1.24), encoded by Potri.016G102000 or Potri.010G174000 or Potri.008G081900. Evidence and GPR from Uniprot or BRENDA

MetaCyc:pyruvate fermentation to (S)-lactate
- NAD+ + (S)-Lactate <-> NADH + Pyruvate + 2 H+, proton in the chloroplast. (S)-lactate:NAD+ oxidoreductase (EC 1.1.1.27), encoded by Potri.003G111200 or Potri.001G122400. Evidence and GPR from Uniprot or BRENDA

MetaCyc:pyrimidine deoxyribonucleosides salvage
- H2O, water + H+, proton + Deoxycytidine -> Ammonia + Deoxyuridine in the chloroplast. deoxycytidine aminohydrolase (EC 3.5.4.5), encoded by Potri.006G150600 or Potri.018G066400. Evidence and GPR from Uniprot or BRENDA

MetaCyc:S-methyl-5'-thioadenosine degradation I
- H2O, water + 5'-Methylthioadenosine -> Adenine + 5-Methylthio-D-ribose in the chloroplast. methylthioadenosine methylthioribohydrolase (EC 3.2.2.16, 3.2.2.9), encoded by Potri.004G167200 or Potri.019G050200. Evidence and GPR from Uniprot or BRENDA
- Adenosine 5-triphosphate + H+, proton + 5-Methylthio-D-ribose -> Adenosine 5-diphosphate + S-Methyl-5-thio-D-ribose 1-phosphate in the chloroplast. ATP:S5-methyl-5-thio-D-ribose 1-phosphotransferase (EC 2.7.1.100), encoded by Potri.009G094800 or Potri.001G299700. Evidence and GPR from Uniprot or BRENDA

MetaCyc:heme a biosynthesis
- H2O, water + 2 H+, proton + [PR010301] trans_trans-Farnesyl_diphosphate + Heme -> Diphosphate, Pyrophosphate + Heme O in the chloroplast. (2E,6E)-farnesyl-diphosphate:protoheme IX farnesyltranstransferase (EC 2.5.1.141), encoded by Potri.002G216100. Evidence and GPR from Uniprot or BRENDA

Lipopolysaccharide biosynthesis
- H2O, water + UDP-3-O-(3-hydroxytetradecanoyl)-N-acetylglucosamine -> Acetate + H+, proton + UDP-3-O-(3-hydroxytetradecanoyl)-D-glucosamine in the chloroplast. UDP-3-O-[(3R)-3-hydroxymyristoyl]-N-acetylglucosamine amidohydrolase (EC 3.5.1.108), encoded by Potri.010G106400 or Potri.T177300. Evidence and GPR from Uniprot or BRENDA

MetaCyc:beta-alanine biosynthesis II
- NAD+ + 3-Hydroxypropanoate <-> NADH + H+, proton + 3-Oxopropanoate in the chloroplast. 3-hydroxypropanoate:NAD+ oxidoreductase (EC 1.1.1.59), no gene assigned. Evidence and GPR from Uniprot or BRENDA

MetaCyc:fructose 2,6-bisphosphate biosynthesis
- Adenosine 5-triphosphate + H+, proton + D-Fructose 6-phosphate -> Adenosine 5-diphosphate + beta-D-Fructose 2,6-bisphosphate in the chloroplast. ATP:D-fructose-6-phosphate 2-phosphotransferase (EC 2.7.1.105), encoded by Potri.014G145900 or Potri.005G037900 or Potri.001G279100 or Potri.009G073800. Evidence and GPR from Uniprot or BRENDA

MetaCyc:cyanide degradation
- Cysteine + Hydrogen cyanide <-> H+, proton + Hydrosulfide + 3-Cyano-L-alanine in the chloroplast. L-cysteine hydrogen-sulfide-lyase (adding HCN) (EC 4.4.1.9), encoded by Potri.002G160800 or Potri.014G086300. Evidence and GPR from Uniprot or BRENDA

MetaCyc:cyanide detoxification I
- Cysteine + Hydrogen cyanide <-> H+, proton + Hydrosulfide + 3-Cyano-L-alanine in the chloroplast. L-cysteine hydrogen-sulfide-lyase (adding HCN) (EC 4.4.1.9), encoded by Potri.002G160800 or Potri.014G086300. Evidence and GPR from Uniprot or BRENDA
- H2O, water + 3-Cyano-L-alanine -> L-Asparagine in the chloroplast. L-asparagine hydro-lyase (3-cyanoalanine-forming) (EC 3.5.5.4, 4.2.1.65), encoded by Potri.004G199600 or Potri.006G207700 or Potri.009G161001 or Potri.016G074200. Evidence and GPR from Uniprot or BRENDA

MetaCyc:cinnamate esters biosynthesis
- UDP-Glucose + trans-Cinnamate -> Uridine diphosphate + H+, proton + trans-Cinnamoyl beta-D-glucoside in the chloroplast. UDPglucose:trans-cinnamate beta-D-glucosyltransferase (EC 2.4.1.177), encoded by Potri.001G303400 or Potri.009G099100 or Potri.001G303801 or Potri.001G303500 or Potri.007G049600 or Potri.009G095500 or Potri.005G008100 or Potri.001G303700 or Potri.001G303000 or Potri.009G098966 or Potri.005G036100 or Potri.009G098400 or Potri.001G303600 or Potri.014G024900 or Potri.001G303200 or Potri.001G302300 or Potri.001G302400 or Potri.009G099032 or Potri.001G303300. Evidence and GPR from Uniprot or BRENDA

MetaCyc:D-mannose degradation I
- 2 H+, proton + D-Mannose 6-phosphate -> D-Fructose 6-phosphate in the chloroplast. D-mannose-6-phosphate aldose-ketose-isomerase (EC 5.3.1.8), encoded by Potri.004G099100 or Potri.017G115500. Evidence and GPR from Uniprot or BRENDA

MetaCyc:coniferin metabolism
- H2O, water + Coniferin -> Glucose + Coniferyl alcohol in the chloroplast. coniferin beta-D-glucosidase (EC 3.2.1.126), no gene assigned. Evidence and GPR from Uniprot or BRENDA

MetaCyc:glycerol degradation I
- Adenosine 5-triphosphate + Glycerol <-> Adenosine 5-diphosphate + H+, proton + sn-Glycerol 3-phosphate in the chloroplast. ATP:glycerol 3-phosphotransferase (EC 2.7.1.30), encoded by Potri.009G122300 or Potri.003G030900. Evidence and GPR from Uniprot or BRENDA

MetaCyc:UDP-beta-L-rhamnose biosynthesis
- UDP-Glucose + 2 H+, proton -> H2O, water + UDP-4-dehydro-6-deoxy-D-glucose in the chloroplast. UDP-glucose 4,6-hydro-lyase (UDP-4-dehydro-6-deoxy-D-glucose-forming) (EC 4.2.1.76), encoded by Potri.001G383500 or Potri.011G103700 or Potri.006G272700. Evidence and GPR from Uniprot or BRENDA

MetaCyc:L-serine biosynthesis II
- Pyruvate + Serine + H+, proton <-> L-Alanine + Hydroxypyruvate in the chloroplast. L-serine:pyruvate aminotransferase (EC 2.6.1.51), encoded by Potri.001G253300 or Potri.009G047700. Evidence and GPR from Uniprot or BRENDA

MetaCyc:UDP-alpha-D-glucuronate biosynthesis (from myo-inositol)
- Adenosine 5-triphosphate + H+, proton + D-Glucuronate -> Adenosine 5-diphosphate + D-Glucuronate 1-phosphate in the chloroplast. ATP:D-glucuronate 1-phosphotransferase (EC 2.7.1.43), encoded by Potri.001G343400. Evidence and GPR from Uniprot or BRENDA

Pentose and glucuronate interconversions
- Adenosine 5-triphosphate + H+, proton + D-Glucuronate -> Adenosine 5-diphosphate + D-Glucuronate 1-phosphate in the chloroplast. ATP:D-glucuronate 1-phosphotransferase (EC 2.7.1.43), encoded by Potri.001G343400. Evidence and GPR from Uniprot or BRENDA
- H2O, water + 2 NAD+ + UDP-Glucose -> 2 NADH + UDP-glucuronate in the chloroplast. UDP-glucose:NAD+ 6-oxidoreductase (EC 1.1.1.22), encoded by Potri.008G094300 or Potri.010G159800 or Potri.017G092000 or Potri.004G118600. Evidence and GPR from Uniprot or BRENDA

MetaCyc:trehalose biosynthesis I
- UDP-Glucose + D-Glucose 6-phosphate -> Uridine diphosphate + H+, proton + alpha,alpha'-Trehalose 6-phosphate in the chloroplast. UDP-glucose:D-glucose-6-phosphate 1-alpha-D-glucosyltransferase (EC 2.4.1.15), encoded by Potri.001G139500 or Potri.006G175500 or Potri.015G074000 or Potri.010G104500 or Potri.018G097700 or Potri.008G136500 or Potri.012G078500 or Potri.011G070900 or Potri.003G094500 or Potri.004G061500 or Potri.001G383600 or Potri.011G103900 or Potri.004G064600. Evidence and GPR from Uniprot or BRENDA

MetaCyc:glycine biosynthesis
- L-Threonine <-> Glycine + Acetaldehyde in the chloroplast. L-threonine acetaldehyde-lyase (glycine-forming) (EC 4.1.2.48, 4.1.2.5), encoded by Potri.013G046400 or Potri.019G018500. Evidence and GPR from Uniprot or BRENDA

MetaCyc:UDP-alpha-D-glucuronate biosynthesis (from UDP-glucose)
- H2O, water + 2 NAD+ + UDP-Glucose -> 2 NADH + UDP-glucuronate in the chloroplast. UDP-glucose:NAD+ 6-oxidoreductase (EC 1.1.1.22), encoded by Potri.008G094300 or Potri.010G159800 or Potri.017G092000 or Potri.004G118600. Evidence and GPR from Uniprot or BRENDA

MetaCyc:L-methionine degradation I (to L-homocysteine)
- H2O, water + Adenosylhomocysteine -> Homocysteine + Adenosine in the chloroplast. S-adenosyl-L-homocysteine hydrolase (EC 3.13.2.1), encoded by Potri.001G320500 or Potri.017G059400. Evidence and GPR from Uniprot or BRENDA

MetaCyc:sphingolipid biosynthesis (plants)
- Adenosine 5-triphosphate + H+, proton + Sphinganine -> Adenosine 5-diphosphate + Sphinganine 1-phosphate in the chloroplast. ATP:sphinganine 1-phosphotransferase (EC 2.7.1.91), encoded by Potri.010G255600 or Potri.011G043500 or Potri.008G002100. Evidence and GPR from Uniprot or BRENDA

Sphingolipid metabolism
- Adenosine 5-triphosphate + H+, proton + Sphinganine -> Adenosine 5-diphosphate + Sphinganine 1-phosphate in the chloroplast. ATP:sphinganine 1-phosphotransferase (EC 2.7.1.91), encoded by Potri.010G255600 or Potri.011G043500 or Potri.008G002100. Evidence and GPR from Uniprot or BRENDA
- Sphinganine 1-phosphate -> Hexadecanal + Ethanolamine phosphate in the chloroplast. sphinganine-1-phosphate pamlmitaldehyde-lyase (EC 4.1.2.27), encoded by Potri.003G168801 or Potri.001G059000. Evidence and GPR from Uniprot or BRENDA